Genome-scale model of Yarrowia lipolytica W29 (yhong075-sketch/iyali26_gem): Transport, ER membrane to vacuolar membrane
Organism: Yarrowia lipolytica
7 reactions.

1. phosphatidate transport, ER membrane-vacuolar membrane
   phosphatidate [endosomal membrane] <=> phosphatidate [vacuolar membrane]

2. 1-phosphatidyl-1D-myo-inositol transport, ER membrane-vacuolar membrane
   1-phosphatidyl-1D-myo-inositol [endosomal membrane] <=> 1-phosphatidyl-1D-myo-inositol [vacuolar membrane]

3. phosphatidyl-L-serine transport, ER membrane-vacuolar membrane
   phosphatidyl-L-serine [endosomal membrane] <=> phosphatidyl-L-serine [vacuolar membrane]

4. phosphatidylethanolamine transport, vacuolar membrane-ER membrane
   phosphatidylethanolamine [vacuolar membrane] <=> phosphatidylethanolamine [endosomal membrane]

5. 1-phosphatidyl-1D-myo-inositol 3-phosphate transport, vacuolar membrane-ER membrane
   1-phosphatidyl-1D-myo-inositol 3-phosphate [vacuolar membrane] <=> 1-phosphatidyl-1D-myo-inositol 3-phosphate [endosomal membrane]

6. 1-phosphatidyl-1D-myo-inositol 3-phosphate transport, vacuolar membrane-Golgi membrane
   1-phosphatidyl-1D-myo-inositol 3-phosphate [vacuolar membrane] <=> 1-phosphatidyl-1D-myo-inositol 3-phosphate [Golgi membrane]

7. 1-phosphatidyl-1D-myo-inositol 3,5-bisphosphate transport, vacuolar membrane-cell envelope
   1-phosphatidyl-1D-myo-inositol 3,5-bisphosphate [vacuolar membrane] <=> 1-phosphatidyl-1D-myo-inositol 3,5-bisphosphate [endosome]